Organism: Homo sapiens
Category: Metabolic

Description:
A triglyceride (TG, triacylglycerol, TAG, or triacylglyceride) is an ester derived from glycerol and three fatty acids. Triglycerides are the main constituents of body fat in humans and other animals, as well as vegetable fat. They are also present in the blood to enable the bidirectional transference of adipose fat and blood glucose from the liver, and are a major component of human skin oils. (Wikipedia) De novo biosynthesis of triglycerides is also known as the phosphatidic acid pathway, and it is mainly associated with the liver and adipose tissue. All membrane-localized enzymes are coloured dark green in the image. First, dihydroxyacetone phosphate (or glycerone phosphate) from glycolysis is used by the cytosolic enzyme glycerol-3-phosphate dehydrogenase [NAD(+)] to synthesize sn-glycerol 3-phosphate. Second, the mitochondrial outer membrane enzyme glycerol-3-phosphate acyltransferase esterifies an acyl-group to the sn-1 position of sn-glycerol 3-phosphate to form 1-acyl-sn-glycerol 3-phosphate (lysophosphatidic acid or LPA). The next three steps are localized to the endoplasmic reticulum membrane. The enzyme 1-acyl-sn-glycerol-3-phosphate acyltransferase converts LPA into phosphatidic acid (1,2-diacyl-sn-glycerol 3-phosphate) by esterifying an acyl-group to the sn-2 position of the glycerol backbone. Next, magnesium-dependent phosphatidate phosphatase catalyzes the conversion of phosphatidic acid into diacylglycerol. Last, the enzyme diacylglycerol O-acyltransferase synthesizes triacylglycerol from diacylglycerol and a fatty acyl-CoA.

Proteins:
Glycerol-3-phosphate acyltransferase 1, mitochondrial (GPAM, Q9HCL2); Glycerol-3-phosphate dehydrogenase [NAD(+)], cytoplasmic (GPD1, P21695); 1-acyl-sn-glycerol-3-phosphate acyltransferase alpha (AGPAT1, Q99943); Diacylglycerol O-acyltransferase 1 (DGAT1, O75907); Phosphatidate phosphatase LPIN1 (LPIN1, Q14693)

Metabolites:
Coenzyme A; DG(16:0/20:4(8Z,11Z,14Z,17Z)/0:0); Dihydroxyacetone phosphate; Eicosatetraenoyl-CoA; Glycerol 3-phosphate; Hydrogen Ion; LPA(16:0/0:0); NAD; NADH; PA(16:0/20:4(8Z,11Z,14Z,17Z)); Palmityl-CoA; Phosphate; TG(16:0/20:4(8Z,11Z,14Z,17Z)/18:3(9Z,12Z,15Z)); Water; alpha-Linolenoyl-CoA

Steps:
1. NADH + Dihydroxyacetone phosphate + Hydrogen Ion => NAD + Glycerol 3-phosphate; catalyst: Glycerol-3-phosphate dehydrogenase [NAD(+)], cytoplasmic (GPD1)
2. Palmityl-CoA + Glycerol 3-phosphate => Coenzyme A + LPA(16:0/0:0); catalyst: Glycerol-3-phosphate acyltransferase 1, mitochondrial (GPAM)
3. LPA(16:0/0:0) + Eicosatetraenoyl-CoA => Coenzyme A + PA(16:0/20:4(8Z,11Z,14Z,17Z)); catalyst: 1-acyl-sn-glycerol-3-phosphate acyltransferase alpha (AGPAT1)
4. Water + PA(16:0/20:4(8Z,11Z,14Z,17Z)) => DG(16:0/20:4(8Z,11Z,14Z,17Z)/0:0) + Phosphate; catalyst: Phosphatidate phosphatase LPIN1 (LPIN1)
5. DG(16:0/20:4(8Z,11Z,14Z,17Z)/0:0) + alpha-Linolenoyl-CoA => Coenzyme A + TG(16:0/20:4(8Z,11Z,14Z,17Z)/18:3(9Z,12Z,15Z)); catalyst: Diacylglycerol O-acyltransferase 1 (DGAT1)

Linked pathways:
Glycolysis via Dihydroxyacetone phosphate

References:
PMID 18238778, PMID 21873652, PMID 16214399, PMID 8944226, PMID 24549054, PMID 7772607, PMID 14702039, PMID 17974005

Pathway: De Novo Triacylglycerol Biosynthesis TG(16:0/20:4(8Z,11Z,14Z,17Z)/18:3(9Z,12Z,15Z)) (SMP0018164, PW019039)